Nicotinate and nicotinamide metabolism in Phocaeicola vulgatus
Subsystem of 821.4651 (emmamglass/PATHGENN), a genome-scale metabolic model of Phocaeicola vulgatus. It holds 17 reactions and 21 genes.
The model file names no subsystems; reactions are grouped by the subsystem or pathway that their identifiers have in BiGG, VMH, KEGG or MetaCyc, so a group may be only a fragment of its pathway.
The model names genes by KEGG entries, such as bvu:BVU_0478. These are probably homologs, not this organism's own genes.

1. Rxnbwi-19.X, EC 2.7.1.23
   ATP + NAD ⇌ NADP + ADP + H+  (cytosol)
   Genes: bvu:BVU_0478

2. 6-hydroxy-3-succinoylpyridine hydrolase, EC 3.7.1.-
   4-(6-Hydroxypyridin-3-yl)-4-oxobutanoate + H2O ⇌ 4-Oxobutanoate + 2,5-Dihydroxypyridine  (cytosol)
   Genes: ppuh:B479_02405

3. NAD diphosphatase, EC 3.6.1.22, 3.6.1.9
   H2O + NAD → Nicotinamide ribonucleotide + AMP + 2 H+  (cytosol)
   Genes: pmuc:ING2E5A_2393 or bvu:BVU_2903

4. Nicotinamide ribonucleotide phosphohydrolase, EC 3.1.3.5
   H2O + Nicotinamide ribonucleotide ⇌ N-Ribosylnicotinamide + Phosphate  (cytosol)
   Genes: bvu:BVU_1916 or bvu:BVU_0146 or bvu:BVU_2605 or bvu:BVU_1839 or dun:FDZ78_08885 or psni:NIBR502771_01275 or ase:ACPL_680

5. N-Ribosylnicotinamide:orthophosphate ribosyltransferase, EC 2.4.2.1
   Phosphate + N-Ribosylnicotinamide ⇌ Nicotinamide + H+ + Ribose 1-phosphate  (cytosol)
   Genes: bvu:BVU_1602

6. Nicotinate D-ribonucleoside:orthophosphate ribosyltransferase, EC 2.4.2.1
   Nicotinate D-ribonucleoside + Phosphate ⇌ H+ + Niacin + Ribose 1-phosphate  (cytosol)
   Genes: bvu:BVU_1602

7. Nicotinate Phosphoribosyltransferase, EC 2.4.2.11
   PPi + Nicotinate ribonucleotide ⇌ PRPP + Niacin  (cytosol)
   Genes: aaxa:NCTC10138_01451

8. Atp:Nicotinamide-Nucleotide Adenylyltransferase, Nucleus, EC 2.7.7.1, 2.7.7.18
   ATP + Nicotinamide ribonucleotide ⇌ NAD + PPi  (cytosol)
   Genes: bvu:BVU_1643 or bba:Bd3846

9. Nicotinamide-D-ribonucleotide amidohydrolase, EC 3.5.1.42
   H2O + Nicotinamide ribonucleotide ⇌ NH3 + Nicotinate ribonucleotide  (cytosol)
   Genes: bvu:BVU_3278

10. Deamino-NAD+ nucleotidohydrolase, EC 3.6.1.22, 3.6.1.9
   Deamido-NAD + H2O ⇌ AMP + 2 H+ + Nicotinate ribonucleotide  (cytosol)
   Genes: pmuc:ING2E5A_2393 or bvu:BVU_2903

11. Nicotinate D-ribonucleotide phosphohydrolase, EC 3.1.3.5
   H2O + Nicotinate ribonucleotide → Nicotinate D-ribonucleoside + Phosphate  (cytosol)
   Genes: bvu:BVU_1916 or bvu:BVU_0146 or bvu:BVU_2605 or bvu:BVU_1839 or dun:FDZ78_08885 or psni:NIBR502771_01275 or ase:ACPL_680

12. Atp:Nicotinamide-Nucleotide Adenylyltransferase, Nucleus, EC 2.7.7.1, 2.7.7.18
   ATP + Nicotinate ribonucleotide → PPi + Deamido-NAD  (cytosol)
   Genes: bvu:BVU_1643 or bba:Bd3846

13. Nad(+) Synthase (Glutamine-Hydrolysing), EC 6.3.5.1
   H2O + ATP + L-Glutamine + Deamido-NAD → NAD + PPi + AMP + L-Glutamate + 2 H+  (cytosol)
   Genes: bvu:BVU_2365

14. L-aspartate:NADP+ oxidoreductase (deaminating), EC 1.4.1.21
   NADP + L-Aspartate ⇌ NADPH + H+ + Iminoaspartate  (cytosol)
   Genes: bvu:BVU_0071

15. Quinolinate Synthase, EC 2.5.1.72
   Iminoaspartate + Glycerone-phosphate → Quinolinate + 2 H2O + Phosphate + H+  (cytosol)
   Genes: bvu:BVU_1145 or saga:M5M_19155

16. L-aspartate:NAD+ oxidoreductase (deaminating), EC 1.4.1.21
   NAD + L-Aspartate ⇌ NADH + H+ + Iminoaspartate  (cytosol)
   Genes: bvu:BVU_0071

17. L-Aspartate Oxidase, EC 1.4.3.16
   O2 + L-Aspartate → H2O2 + Iminoaspartate  (cytosol)
   Genes: bvu:BVU_1113

Genes: bvu:BVU_0478, bvu:BVU_1145, saga:M5M_19155, ppuh:B479_02405, pmuc:ING2E5A_2393, bvu:BVU_2903, bvu:BVU_1916, bvu:BVU_0146, bvu:BVU_2605, bvu:BVU_1839, dun:FDZ78_08885, psni:NIBR502771_01275, ase:ACPL_680, aaxa:NCTC10138_01451, bvu:BVU_1643, bba:Bd3846, bvu:BVU_1602, bvu:BVU_0071, bvu:BVU_3278, bvu:BVU_1113, bvu:BVU_2365